Path2Models BMID000000141462: Butirosin and neomycin biosynthesis
Organism: Cellulophaga lytica (strain ATCC 23178 / DSM 7489 / JCM 8516 / NBRC 14961 / NCIMB 1423 / VKM B-1433 / Cy l20)
1 reaction and 1 gene.
The model assigns no subsystems; reactions are grouped by the KEGG pathway of their KEGG reaction, so a group may be only a fragment of its pathway. Arrows are two-way because the pipeline did not curate directions.

reaction | equation | compartment | EC | gene rule | PMID
MNXR55424_i: FMNH2:NADP+ oxidoreductase | 2 H(+) + flavin mononucleotide + NADPH <-> FMNH2 + NADP(+) | intracellular | 1.5.1.-, 1.5.1.29, 1.5.1.38, 1.5.1.39 | MetaCyc_GHJM_3072_MONOMER | -